Metabolic pathways - Alternaria dauci (part 10 of 10)
KEGG pathway adac01100
Organism: Alternaria dauci (Eukaryotes > Fungi > Ascomycetes > Dothideomycetes)
Projected from a reference pathway through KEGG orthologs, so not all of it need apply to this organism.

Further reactions:
- Glutaminyl-tRNA <=> L-Glutamine. ATP + L-Glutamine + tRNA(Gln) <=> AMP + Diphosphate + Glutaminyl-tRNA (R03652, EC 6.1.1.18). Catalysed by glutaminyl-tRNA synthetase: ACET3X_006205 (96086527).
- 5,6-Dihydroxyindole <=> Indole-5,6-quinone. 2 5,6-Dihydroxyindole + Oxygen <=> 2 Indole-5,6-quinone + 2 H2O (R04884, EC 1.14.18.1). Catalysed by tyrosinase: ACET3X_000635, ACET3X_000688, ACET3X_001433, ACET3X_002025, ACET3X_002069, ACET3X_002073, ACET3X_002150, ACET3X_002696, ACET3X_003415, ACET3X_003570, ACET3X_005157, ACET3X_005202, ACET3X_005307, ACET3X_006563, ACET3X_007005, ACET3X_007093, ACET3X_007973, ACET3X_008936, ACET3X_009166, ACET3X_009198, ACET3X_009891.
- Aminoacetone <=> Methylglyoxal. Aminoacetone + H2O + Oxygen <=> Methylglyoxal + Ammonia + Hydrogen peroxide (R02529, EC 1.4.3.21, 1.4.3.4). Catalysed by monoamine oxidase: ACET3X_005901; primary-amine oxidase: ACET3X_006214, ACET3X_007533, ACET3X_007853, ACET3X_008022, ACET3X_008414, ACET3X_008441.
- Phylloquinone <=> Phylloquinol. Phylloquinone + NADH + H+ <=> Phylloquinol + NAD+ (R03816, EC 1.6.5.2). Catalysed by NAD(P)H dehydrogenase (quinone): ACET3X_006415, ACET3X_008776.
- Tryparedoxin <=> Tryparedoxin disulfide. 2'-Deoxyribonucleoside diphosphate + Tryparedoxin disulfide + H2O <=> Ribonucleoside diphosphate + Tryparedoxin (R08363, EC 1.17.4.1). Catalysed by ribonucleoside-diphosphate reductase subunit M1: ACET3X_003839; ribonucleoside-diphosphate reductase subunit M2: ACET3X_004361.
- Protein lysine <=> Protein N6-methyl-L-lysine. Protein lysine + S-Adenosyl-L-methionine <=> Protein N6-methyl-L-lysine + S-Adenosyl-L-homocysteine (R03875, EC 2.1.1.354, 2.1.1.355, 2.1.1.359, 2.1.1.360). Catalysed by [histone H3]-lysine4 N-trimethyltransferase ASH1L: ACET3X_005505 (96085827); [histone H3]-lysine9 N-trimethyltransferase SUV39H: ACET3X_009927 (96090249); [histone H3]-lysine4 N-trimethyltransferase SETD1: ACET3X_008122 (96088444); [histone H3]-lysine79 N-trimethyltransferase: ACET3X_004620 (96084942); [histone H3]-lysine36 N-trimethyltransferase: ACET3X_005720 (96086042).
- Protein N6-methyl-L-lysine <=> Protein N6,N6-dimethyl-L-lysine. S-Adenosyl-L-methionine + Protein N6-methyl-L-lysine <=> S-Adenosyl-L-homocysteine + Protein N6,N6-dimethyl-L-lysine (R04866, EC 2.1.1.354, 2.1.1.355, 2.1.1.359, 2.1.1.360, 2.1.1.362). Catalysed by [histone H3]-lysine4 N-trimethyltransferase ASH1L: ACET3X_005505; [histone H3]-lysine9 N-trimethyltransferase SUV39H: ACET3X_009927; [histone H3]-lysine4 N-trimethyltransferase SETD1: ACET3X_008122; [histone H3]-lysine79 N-trimethyltransferase: ACET3X_004620; [histone H4]-N-methyl-L-lysine20 N-methyltransferase: ACET3X_005300 (96085622); [histone H3]-lysine36 N-trimethyltransferase: ACET3X_005720.
- Protein N6,N6-dimethyl-L-lysine <=> Protein N6,N6,N6-trimethyl-L-lysine. S-Adenosyl-L-methionine + Protein N6,N6-dimethyl-L-lysine <=> S-Adenosyl-L-homocysteine + Protein N6,N6,N6-trimethyl-L-lysine (R04867, EC 2.1.1.354, 2.1.1.355, 2.1.1.359, 2.1.1.360). Catalysed by [histone H3]-lysine4 N-trimethyltransferase ASH1L: ACET3X_005505; [histone H3]-lysine9 N-trimethyltransferase SUV39H: ACET3X_009927; [histone H3]-lysine4 N-trimethyltransferase SETD1: ACET3X_008122; [histone H3]-lysine79 N-trimethyltransferase: ACET3X_004620; [histone H3]-lysine36 N-trimethyltransferase: ACET3X_005720.
- Glutaminyl-tRNA <=> L-Glutamyl-tRNA(Gln). Glutaminyl-tRNA + L-Glutamate + Orthophosphate + ADP <=> L-Glutamyl-tRNA(Gln) + L-Glutamine + ATP + H2O (R03905, EC 6.3.5.7). Catalysed by aspartyl-tRNA(Asn)/glutamyl-tRNA(Gln) amidotransferase subunit A: ACET3X_000944 (96081266); aspartyl-tRNA(Asn)/glutamyl-tRNA(Gln) amidotransferase subunit B: ACET3X_007493 (96087815).
- 3'-CMP <=> Cytidine. 3'-CMP + H2O <=> Cytidine + Orthophosphate (R02370, EC 3.1.3.6). Catalysed by 5'/3'-nucleotidase: ACET3X_002593.
- 3-Hydroxyisovaleryl-CoA <=> 3-Methylcrotonyl-CoA. 3-Hydroxyisovaleryl-CoA <=> 3-Methylcrotonyl-CoA + H2O (R04137, EC 4.2.1.17). Catalysed by enoyl-CoA hydratase: ACET3X_000060.
- Globoside <=> alpha-D-Galactosyl-(1->4)-beta-D-galactosyl-(1->4)-beta-D-glucosyl-(1<->1)-ceramide. alpha-D-Galactosyl-(1->4)-beta-D-galactosyl-(1->4)-beta-D-glucosyl-(1<->1)-ceramide + N-Acetyl-D-galactosamine <=> Globoside + H2O (R04184, EC 3.2.1.52). Catalysed by hexosaminidase: ACET3X_000459, ACET3X_002902, ACET3X_003618.
- alpha-D-Galactosyl-(1->4)-beta-D-galactosyl-(1->4)-beta-D-glucosyl-(1<->1)-ceramide <=> Lactosylceramide. alpha-D-Galactosyl-(1->4)-beta-D-galactosyl-(1->4)-beta-D-glucosyl-(1<->1)-ceramide + H2O <=> D-Galactose + Lactosylceramide (R03618, EC 3.2.1.22). Catalysed by alpha-galactosidase: ACET3X_001108, ACET3X_001564, ACET3X_003298, ACET3X_004256.
- (2S,3S)-3-Hydroxy-2-methylbutanoyl-CoA <=> 2-Methylbut-2-enoyl-CoA. (2S,3S)-3-Hydroxy-2-methylbutanoyl-CoA <=> 2-Methylbut-2-enoyl-CoA + H2O (R04204, EC 4.2.1.17). Catalysed by enoyl-CoA hydratase: ACET3X_000060.
- 2-Methylbut-2-enoyl-CoA <=> (S)-2-Methylbutanoyl-CoA. (S)-2-Methylbutanoyl-CoA + Acceptor <=> 2-Methylbut-2-enoyl-CoA + Reduced acceptor (R03172, EC 1.3.8.5, 1.3.8.7). Catalysed by acyl-CoA dehydrogenase: ACET3X_002233, ACET3X_008741; short-chain 2-methylacyl-CoA dehydrogenase: ACET3X_006994.
- 2-Aminoethylphosphonate <=> CMP-2-aminoethylphosphonate. CTP + 2-Aminoethylphosphonate <=> Diphosphate + CMP-2-aminoethylphosphonate (R04247, EC 2.7.7.14). Catalysed by ethanolamine-phosphate cytidylyltransferase: ACET3X_003726.
- CMP-2-aminoethylphosphonate <=> Diacylglyceryl-2-aminoethylphosphonate. CMP-2-aminoethylphosphonate + 1,2-Diacyl-sn-glycerol <=> CMP + Diacylglyceryl-2-aminoethylphosphonate (R04920, EC 2.7.8.1). Catalysed by ethanolaminephosphotransferase: ACET3X_005500, ACET3X_006410.
- O-1-Alk-1-enyl-2-acyl-sn-glycero-3-phosphoethanolamine <=> 1-Alkenyl-2-acylglycerol. O-1-Alk-1-enyl-2-acyl-sn-glycero-3-phosphoethanolamine + CMP <=> 1-Alkenyl-2-acylglycerol + CDP-ethanolamine (R07384, EC 2.7.8.1). Catalysed by ethanolaminephosphotransferase: ACET3X_005500, ACET3X_006410.
- O-1-Alk-1-enyl-2-acyl-sn-glycero-3-phosphoethanolamine <=> 2-Acyl-1-(1-alkenyl)-sn-glycero-3-phosphate. O-1-Alk-1-enyl-2-acyl-sn-glycero-3-phosphoethanolamine + H2O <=> 2-Acyl-1-(1-alkenyl)-sn-glycero-3-phosphate + Ethanolamine (R07385, EC 3.1.4.4). Catalysed by phospholipase D1/2: ACET3X_002415, ACET3X_005820, ACET3X_009386.
- N-Acetyl-D-galactosaminyl-(N-acetylneuraminyl)-D-galactosyl-D-glucosylceramide <=> GM3. N-Acetyl-D-galactosaminyl-(N-acetylneuraminyl)-D-galactosyl-D-glucosylceramide + H2O <=> GM3 + N-Acetyl-D-galactosamine (R04586, EC 3.2.1.52). Catalysed by hexosaminidase: ACET3X_000459, ACET3X_002902, ACET3X_003618.
- 5-Hydroxyindoleacetaldehyde <=> 5-Hydroxyindoleacetate. 5-Hydroxyindoleacetaldehyde + NAD+ + H2O <=> 5-Hydroxyindoleacetate + H+ + NADH (R04903, EC 1.2.1.3). Catalysed by aldehyde dehydrogenase (NAD+): ACET3X_002223, ACET3X_003665, ACET3X_005047, ACET3X_008377, ACET3X_008817, ACET3X_009888.
- 5-Hydroxykynurenamine <=> 4,6-Dihydroxyquinoline. 5-Hydroxykynurenamine + H2O + Oxygen <=> 4,6-Dihydroxyquinoline + Ammonia + Hydrogen peroxide + H2O (R04908, EC 1.4.3.4). Catalysed by monoamine oxidase: ACET3X_005901.
- 5-Hydroxykynurenamine <=> 5-Hydroxykynurenine. 5-Hydroxykynurenamine + CO2 <=> 5-Hydroxykynurenine (R04909, EC 4.1.1.28). Catalysed by aromatic-L-amino-acid/L-tryptophan decarboxylase: ACET3X_002907.
- Se-Methyl-L-selenocysteine <=> Methaneselenol. Se-Methyl-L-selenocysteine + H2O <=> Pyruvate + Ammonia + Methaneselenol (R09366, EC 4.4.1.1). Catalysed by cystathionine gamma-lyase: ACET3X_006587.
- L-Selenocysteine <=> L-Selenocystathionine. O-Phosphorylhomoserine + L-Selenocysteine <=> L-Selenocystathionine + Orthophosphate (R04944, EC 2.5.1.48). Catalysed by cystathionine gamma-synthase: ACET3X_000660.
- L-Selenocystathionine <=> Selenohomocysteine. L-Selenocystathionine + H2O <=> Selenohomocysteine + Ammonia + Pyruvate (R04941, EC 4.4.1.13). Catalysed by cysteine-S-conjugate beta-lyase: ACET3X_001033.
- Selenohomocysteine <=> L-Selenomethionine. Selenohomocysteine + 5-Methyltetrahydropteroyltri-L-glutamate <=> L-Selenomethionine + Tetrahydropteroyltri-L-glutamate (R09365, EC 2.1.1.14). Catalysed by 5-methyltetrahydropteroyltriglutamate--homocysteine methyltransferase: ACET3X_003767.
- L-Selenomethionine <=> Methaneselenol. L-Selenomethionine + H2O <=> Methaneselenol + Ammonia + 2-Oxobutanoate (R04770, EC 4.4.1.1). Catalysed by cystathionine gamma-lyase: ACET3X_006587.
- L-Selenomethionine <=> Selenomethionyl-tRNA(Met). ATP + L-Selenomethionine + tRNA(Met) <=> AMP + Diphosphate + Selenomethionyl-tRNA(Met) (R04773, EC 6.1.1.10). Catalysed by methionyl-tRNA synthetase: ACET3X_003787 (96084109), ACET3X_008361 (96088683).
- L-Selenocysteine <=> L-Selenocystathionine. O-Succinyl-L-homoserine + L-Selenocysteine <=> L-Selenocystathionine + Succinate (R04946, EC 2.5.1.48). Catalysed by cystathionine gamma-synthase: ACET3X_000660.
- GA2 <=> Lactosylceramide. GA2 + H2O <=> Lactosylceramide + N-Acetyl-D-galactosamine (R03492, EC 3.2.1.52). Catalysed by hexosaminidase: ACET3X_000459, ACET3X_002902, ACET3X_003618.
- Guanosine 3'-phosphate <=> Guanosine. Guanosine 3'-phosphate + H2O <=> Guanosine + Orthophosphate (R02148, EC 3.1.3.6). Catalysed by 5'/3'-nucleotidase: ACET3X_002593.
- trans-3-Chloroacrylic acid <=> trans-3-Chloroallyl aldehyde. trans-3-Chloroallyl aldehyde + H2O <=> trans-3-Chloroacrylic acid + 2 H+ (R05237, EC 1.2.1.3). Catalysed by aldehyde dehydrogenase (NAD+): ACET3X_002223, ACET3X_003665, ACET3X_005047, ACET3X_008377, ACET3X_008817, ACET3X_009888.
- trans-3-Chloroallyl aldehyde <=> trans-3-Chloro-2-propene-1-ol. trans-3-Chloro-2-propene-1-ol + NAD+ <=> trans-3-Chloroallyl aldehyde + NADH + H+ (R05233, EC 1.1.1.1). Catalysed by S-(hydroxymethyl)glutathione dehydrogenase / alcohol dehydrogenase: ACET3X_002151; alcohol dehydrogenase, propanol-preferring: ACET3X_002761, ACET3X_002898, ACET3X_005249, ACET3X_006428, ACET3X_009293.
- cis-3-Chloroacrylic acid <=> cis-3-Chloroallyl aldehyde. cis-3-Chloroallyl aldehyde + H2O <=> cis-3-Chloroacrylic acid + 2 H+ (R05238, EC 1.2.1.3). Catalysed by aldehyde dehydrogenase (NAD+): ACET3X_002223, ACET3X_003665, ACET3X_005047, ACET3X_008377, ACET3X_008817, ACET3X_009888.
- cis-3-Chloroallyl aldehyde <=> cis-3-Chloro-2-propene-1-ol. cis-3-Chloro-2-propene-1-ol + NAD+ <=> cis-3-Chloroallyl aldehyde + NADH + H+ (R05234, EC 1.1.1.1). Catalysed by S-(hydroxymethyl)glutathione dehydrogenase / alcohol dehydrogenase: ACET3X_002151; alcohol dehydrogenase, propanol-preferring: ACET3X_002761, ACET3X_002898, ACET3X_005249, ACET3X_006428, ACET3X_009293.
- Chloroacetic acid <=> Chloroacetaldehyde. Chloroacetaldehyde + NAD+ + H2O <=> Chloroacetic acid + NADH + H+ (R05286, EC 1.2.1.3). Catalysed by aldehyde dehydrogenase (NAD+): ACET3X_002223, ACET3X_003665, ACET3X_005047, ACET3X_008377, ACET3X_008817, ACET3X_009888.
- Chloroacetic acid <=> Glycolate. Chloroacetic acid + H2O <=> Glycolate + Hydrochloric acid (R05287, EC 3.8.1.2). Catalysed by 2-haloacid dehalogenase: ACET3X_001598 (96081920), ACET3X_006209 (96086531), ACET3X_007291 (96087613), ACET3X_009869 (96090191).
- cis-2-Chloro-4-carboxymethylenebut-2-en-1,4-olide <=> 2-Chloromaleylacetate. cis-2-Chloro-4-carboxymethylenebut-2-en-1,4-olide + H2O <=> 2-Chloromaleylacetate (R05511, EC 3.1.1.45). Catalysed by carboxymethylenebutenolidase: ACET3X_005592, ACET3X_006386.
- 1-Phosphatidyl-1D-myo-inositol 3,5-bisphosphate <=> 1-Phosphatidyl-1D-myo-inositol 3-phosphate. ATP + 1-Phosphatidyl-1D-myo-inositol 3-phosphate <=> ADP + 1-Phosphatidyl-1D-myo-inositol 3,5-bisphosphate (R05802, EC 2.7.1.150). Catalysed by 1-phosphatidylinositol-3-phosphate 5-kinase: ACET3X_005381 (96085703).
- L-Allothreonine <=> Glycine. L-Allothreonine <=> Glycine + Acetaldehyde (R06171, EC 4.1.2.48). Catalysed by threonine aldolase: ACET3X_006792.
- D-Arabitol <=> D-Ribulose. D-Arabitol + NAD+ <=> D-Ribulose + NADH + H+ (R07134, EC 1.1.1.250). Catalysed by D-arabinitol 2-dehydrogenase: ACET3X_005111 (96085433).
- D-Arabitol <=> D-Xylulose. D-Arabitol + NADP+ <=> D-Xylulose + NADPH + H+ (R07143, EC 1.1.1.287). Catalysed by D-arabinitol dehydrogenase (NADP+): ACET3X_003331 (96083653).
- D-Arabitol <=> D-Ribulose. D-Arabitol + NADP+ <=> D-Ribulose + NADPH + H+ (R07144, EC 1.1.1.287). Catalysed by D-arabinitol dehydrogenase (NADP+): ACET3X_003331.
- D-Sorbitol <=> L-Sorbose. D-Sorbitol + NADP+ <=> L-Sorbose + NADPH + H+ (R07346, EC 1.1.1.289). Catalysed by sorbose reductase: ACET3X_003353 (96083675), ACET3X_009016 (96089338).
- 1-(1-Alkenyl)-sn-glycero-3-phosphoethanolamine <=> O-1-Alk-1-enyl-2-acyl-sn-glycero-3-phosphoethanolamine. O-1-Alk-1-enyl-2-acyl-sn-glycero-3-phosphoethanolamine + H2O <=> 1-(1-Alkenyl)-sn-glycero-3-phosphoethanolamine + Carboxylate (R07379, EC 3.1.1.4). Catalysed by TAG lipase / steryl ester hydrolase / phospholipase A2 / LPA acyltransferase: ACET3X_004830; cytosolic phospholipase A2: ACET3X_006168.
- (R)-Lipoate <=> Lipoyl-AMP. ATP + (R)-Lipoate <=> Diphosphate + Lipoyl-AMP (R07770, EC 6.3.1.20). Catalysed by lipoate---protein ligase: ACET3X_003772.
- 4-Fluorocatechol <=> 3-Fluoro-cis,cis-muconate. 4-Fluorocatechol + Oxygen <=> 3-Fluoro-cis,cis-muconate (R08115, EC 1.13.11.1). Catalysed by catechol 1,2-dioxygenase: ACET3X_004453, ACET3X_007732.
- 4-Fluoromuconolactone <=> 2-Maleylacetate. 4-Fluoromuconolactone + H2O <=> 2-Maleylacetate + Hydrofluoric acid (R08121, EC 3.1.1.45). Catalysed by carboxymethylenebutenolidase: ACET3X_005592, ACET3X_006386.
- Phosphatidylinositol-3,4,5-trisphosphate <=> 1-Phosphatidyl-1D-myo-inositol 3,4-bisphosphate. Phosphatidylinositol-3,4,5-trisphosphate + H2O <=> 1-Phosphatidyl-1D-myo-inositol 3,4-bisphosphate + Orthophosphate (R09827, EC 3.1.3.36). Catalysed by inositol polyphosphate 5-phosphatase INPP5B/F: ACET3X_008482; synaptojanin: ACET3X_008336.
- 1D-chiro-Inositol <=> 1-Keto-D-chiro-inositol. 1D-chiro-Inositol + NAD+ <=> 1-Keto-D-chiro-inositol + NADH + H+ (R09951, EC 1.1.1.369). Catalysed by myo-inositol 2-dehydrogenase / D-chiro-inositol 1-dehydrogenase: ACET3X_008904, ACET3X_009422.
- Linamarin <=> Acetone cyanohydrin. Linamarin + H2O <=> Acetone cyanohydrin + beta-D-Glucose (R10040, EC 3.2.1.21). Catalysed by beta-glucosidase: ACET3X_007119; beta-glucosidase: ACET3X_000330, ACET3X_002194, ACET3X_003416, ACET3X_004559, ACET3X_004568, ACET3X_005183, ACET3X_005361, ACET3X_006581, ACET3X_007244, ACET3X_007540, ACET3X_008385, ACET3X_008698, ACET3X_008889, ACET3X_009104.
- Propan-2-ol <=> Acetone. Propan-2-ol + NAD+ <=> Acetone + NADH + H+ (R10703, EC 1.1.1.-). Catalysed by alcohol dehydrogenase: ACET3X_008721 (96089043).
- L-Rhamnose <=> L-Rhamnono-1,4-lactone. L-Rhamnose + NADP+ <=> L-Rhamnono-1,4-lactone + NADPH + H+ (R10788, EC 1.1.1.377, 1.1.1.378). Catalysed by L-rhamnose 1-dehydrogenase: ACET3X_006711.
- Very-long-chain (3R)-3-hydroxyacyl-CoA <=> Very-long-chain 3-oxoacyl-CoA. Very-long-chain (3R)-3-hydroxyacyl-CoA + NADP+ <=> Very-long-chain 3-oxoacyl-CoA + NADPH + H+ (R10826, EC 1.1.1.330). Catalysed by 17beta-estradiol 17-dehydrogenase / very-long-chain 3-oxoacyl-CoA reductase: ACET3X_000849.
- L-Allothreonine <=> L-2-Amino-3-oxobutanoic acid. L-Allothreonine + NADP+ <=> L-2-Amino-3-oxobutanoic acid + NADPH + H+ (R10851, EC 1.1.1.381). Catalysed by 3-hydroxy acid dehydrogenase / malonic semialdehyde reductase: ACET3X_002859.
- 1-Phosphatidyl-1D-myo-inositol 3,5-bisphosphate <=> 1-Phosphatidyl-1D-myo-inositol 5-phosphate. 1-Phosphatidyl-1D-myo-inositol 3,5-bisphosphate + H2O <=> 1-Phosphatidyl-1D-myo-inositol 5-phosphate + Orthophosphate (R10928, EC 3.1.3.95). Catalysed by myotubularin-related protein 6/7/8: ACET3X_004227 (96084549).
- (S)-2-Aminobutanoate <=> 2-Oxobutanoate. (S)-2-Aminobutanoate + 2-Oxoglutarate <=> 2-Oxobutanoate + L-Glutamate (R10991, EC 2.6.1.42). Catalysed by branched-chain amino acid aminotransferase: ACET3X_004015, ACET3X_008344, ACET3X_009836.
- (S)-2-Aminobutanoate <=> gamma-L-Glutamyl-L-2-aminobutyrate. ATP + L-Glutamate + (S)-2-Aminobutanoate <=> ADP + Orthophosphate + gamma-L-Glutamyl-L-2-aminobutyrate (R10993, EC 6.3.2.2). Catalysed by glutamate---cysteine ligase catalytic subunit: ACET3X_002923; glutamate---cysteine ligase regulatory subunit: ACET3X_002356.
- gamma-L-Glutamyl-L-2-aminobutyrate <=> Ophthalmate. ATP + gamma-L-Glutamyl-L-2-aminobutyrate + Glycine <=> ADP + Orthophosphate + Ophthalmate (R10994, EC 6.3.2.3). Catalysed by glutathione synthase: ACET3X_008453.
- L-Rhamnose <=> L-Rhamnono-1,4-lactone. L-Rhamnose + NAD+ <=> L-Rhamnono-1,4-lactone + NADH + H+ (R10995, EC 1.1.1.378). Catalysed by L-rhamnose 1-dehydrogenase: ACET3X_006711.
- (R)-Lipoate <=> Enzyme N6-(lipoyl)lysine. ATP + (R)-Lipoate + [Lipoyl-carrier protein]-L-lysine <=> Protein N6-(lipoyl)lysine + AMP + Diphosphate (R11143, EC 6.3.1.20). Catalysed by lipoate---protein ligase: ACET3X_003772.
- Isomaltose <=> D-Glucose. Isomaltose + H2O <=> alpha-D-Glucose + D-Glucose (R01718, EC 3.2.1.10). Catalysed by oligo-1,6-glucosidase: ACET3X_000179, ACET3X_008160.
- 1-Phosphatidyl-1D-myo-inositol 3,5-bisphosphate <=> 1-Phosphatidyl-1D-myo-inositol 3-phosphate. 1-Phosphatidyl-1D-myo-inositol 3,5-bisphosphate + H2O <=> 1-Phosphatidyl-1D-myo-inositol 3-phosphate + Orthophosphate (R12124, EC 3.1.3.-). Catalysed by phosphatidylinositol 3,5-bisphosphate 5-phosphatase: ACET3X_002692 (96083014).
- Polyprenol <=> Dolichol. Dolichol + NADP+ <=> Polyprenol + NADPH + H+ (R12299, EC 1.3.1.94). Catalysed by 3-oxo-5-alpha-steroid 4-dehydrogenase 3 / polyprenol reductase: ACET3X_004267.
- Dolichal <=> ditrans,polycis-Polyprenal. Dolichal + NADP+ <=> ditrans,polycis-Polyprenal + NADPH + H+ (R13444, EC 1.3.1.94). Catalysed by 3-oxo-5-alpha-steroid 4-dehydrogenase 3 / polyprenol reductase: ACET3X_004267.
- (R)-Lipoate <=> Lipoylprotein. ATP + (R)-Lipoate + Glycine cleavage system H <=> Lipoylprotein + AMP + Diphosphate (R12433, EC 6.3.1.20). Catalysed by lipoate---protein ligase: ACET3X_003772.
- Dihydrolipoate <=> Dihydrolipoyl-AMP. ATP + Dihydrolipoate <=> Dihydrolipoyl-AMP + Diphosphate (R12434). Catalysed by lipoate---protein ligase: ACET3X_003772.
- C22972 <=> C22966 + Hexadecanoic acid. C22972 + H2O <=> C22966 + Hexadecanoic acid (R12687, EC 3.-.-.-). Catalysed by GPI inositol-deacylase: ACET3X_005970.
- C22966 <=> C22967. C22966 + H2O <=> C22967 + Unsaturated fatty acid (R13395, EC 3.1.1.-). Catalysed by post-GPI attachment to proteins factor 3: ACET3X_000962.
- Daidzin <=> Daidzein. Daidzin + H2O <=> Daidzein + beta-D-Glucose (R13051, EC 3.2.1.21). Catalysed by beta-glucosidase: ACET3X_000330, ACET3X_002194, ACET3X_003416, ACET3X_004559, ACET3X_004568, ACET3X_005183, ACET3X_005361, ACET3X_006581, ACET3X_007244, ACET3X_007540, ACET3X_008385, ACET3X_008698, ACET3X_008889, ACET3X_009104.
- beta-D-Fructose 2,6-bisphosphate <=> D-Fructose 6-phosphate. ATP + D-Fructose 6-phosphate <=> ADP + beta-D-Fructose 2,6-bisphosphate (R13202, EC 2.7.1.105). Catalysed by 6-phosphofructo-2-kinase: ACET3X_006270 (96086592).
- Acyl-[acyl-carrier protein] + Malonyl-[acyl-carrier protein] <=> 3-Oxoacyl-[acyl-carrier protein] + CO2 + Acyl-carrier protein (R02768, EC 2.3.1.179). Catalysed by 3-oxoacyl-[acyl-carrier-protein] synthase II: ACET3X_005247.

Other genes on the map:
- ACET3X_002854 (96083176): ubiquinol-cytochrome c reductase iron-sulfur subunit [K00411; EC 7.1.1.8]
- ACET3X_007990 (96088312): ubiquinol-cytochrome c reductase cytochrome c1 subunit [K00413]
- ACET3X_005637 (96085959): ubiquinol-cytochrome c reductase core subunit 2 [K00415]
- ACET3X_002101 (96082423): ubiquinol-cytochrome c reductase subunit 6 [K00416]
- ACET3X_003949 (96084271): ubiquinol-cytochrome c reductase subunit 8 [K00418]
- ACET3X_007318 (96087640): ubiquinol-cytochrome c reductase subunit 9 [K00419]
- ACET3X_000845 (96081167): stearoyl-CoA desaturase (Delta-9 desaturase) [K00507; EC 1.14.19.1]
- ACET3X_005914 (96086236): H+-transporting ATPase [K01535; EC 7.1.2.1]
- ACET3X_006075 (96086397): H+-transporting ATPase [K01535; EC 7.1.2.1]
- ACET3X_005628 (96085950): F-type H+-transporting ATP synthase subunit e [K01549]
- ACET3X_006779 (96087101): F-type H+-transporting ATP synthase subunit e [K01549]
- ACET3X_006629 (96086951): F-type H+-transporting ATPase subunit b [K02127]
- ACET3X_005956 (96086278): F-type H+-transporting ATPase subunit c [K02128]
- ACET3X_006961 (96087283): F-type H+-transporting ATPase subunit alpha [K02132]
- ACET3X_006042 (96086364): F-type H+-transporting ATPase subunit beta [K02133; EC 7.1.2.2]
- ACET3X_005551 (96085873): F-type H+-transporting ATPase subunit delta [K02134]
- ACET3X_005645 (96085967): F-type H+-transporting ATPase subunit epsilon [K02135]
- ACET3X_006626 (96086948): F-type H+-transporting ATPase subunit gamma [K02136]
- ACET3X_009303 (96089625): F-type H+-transporting ATPase subunit O [K02137]
- ACET3X_009184 (96089506): F-type H+-transporting ATPase subunit d [K02138]
- ACET3X_003037 (96083359): F-type H+-transporting ATPase subunit f [K02139]
- ACET3X_006715 (96087037): F-type H+-transporting ATPase subunit g [K02140]
- ACET3X_000086 (96080408): F-type H+-transporting ATPase subunit h [K02141]
- ACET3X_009703 (96090025): V-type H+-transporting ATPase subunit H [K02144]
- ACET3X_003084 (96083406): V-type H+-transporting ATPase subunit A [K02145; EC 7.1.2.2]
- ACET3X_009221 (96089543): V-type H+-transporting ATPase subunit d [K02146]
- ACET3X_008907 (96089229): V-type H+-transporting ATPase subunit B [K02147]
- ACET3X_010016 (96090338): V-type H+-transporting ATPase subunit C [K02148]
- ACET3X_002791 (96083113): V-type H+-transporting ATPase subunit D [K02149]
- ACET3X_009080 (96089402): V-type H+-transporting ATPase subunit E [K02150]
- ACET3X_000739 (96081061): V-type H+-transporting ATPase subunit F [K02151]
- ACET3X_006677 (96086999): V-type H+-transporting ATPase subunit G [K02152]
- ACET3X_001166 (96081488): V-type H+-transporting ATPase subunit e [K02153]
- ACET3X_007907 (96088229): V-type H+-transporting ATPase subunit a [K02154]
- ACET3X_002444 (96082766): V-type H+-transporting ATPase 16kDa proteolipid subunit [K02155]
- ACET3X_003649 (96083971): V-type H+-transporting ATPase 16kDa proteolipid subunit [K02155]
- ACET3X_009346 (96089668): cytochrome c oxidase assembly protein subunit 11 [K02258]
- ACET3X_006498 (96086820): cytochrome c oxidase assembly protein subunit 17 [K02260]
- ACET3X_006041 (96086363): cytochrome c oxidase subunit 4 [K02263]
- ACET3X_003178 (96083500): cytochrome c oxidase subunit 5a [K02264]
- ACET3X_002296 (96082618): cytochrome c oxidase subunit 5b [K02265]
- ACET3X_005495 (96085817): cytochrome c oxidase subunit 6a [K02266]
- ACET3X_008845 (96089167): cytochrome c oxidase subunit 6b [K02267]
- ACET3X_003939 (96084261): cytochrome c oxidase subunit 7c [K02272]
- ACET3X_005533 (96085855): MFS transporter, PAT family, solute carrier family 33 (acetyl-CoA transportor), member 1 [K03372; EC 2.3.1.-]
- ACET3X_002787 (96083109): V-type H+-transporting ATPase 21kDa proteolipid subunit [K03661]
- ACET3X_002564 (96082886): NADH:quinone reductase (non-electrogenic) [K03885; EC 1.6.5.9]
- ACET3X_002911 (96083233): NADH:quinone reductase (non-electrogenic) [K03885; EC 1.6.5.9]
- ACET3X_003036 (96083358): NADH dehydrogenase (ubiquinone) Fe-S protein 4 [K03937]
- ACET3X_004561 (96084883): NADH dehydrogenase (ubiquinone) Fe-S protein 5 [K03938]
- ACET3X_003078 (96083400): NADH dehydrogenase (ubiquinone) Fe-S protein 6 [K03939]
- ACET3X_009286 (96089608): NADH dehydrogenase (ubiquinone) 1 alpha subcomplex subunit 2 [K03946]
- ACET3X_000393 (96080715): NADH dehydrogenase (ubiquinone) 1 alpha subcomplex subunit 5 [K03949]
- ACET3X_008297 (96088619): NADH dehydrogenase (ubiquinone) 1 alpha subcomplex subunit 6 [K03950]
- ACET3X_006028 (96086350): NADH dehydrogenase (ubiquinone) 1 alpha subcomplex subunit 8 [K03952]
- ACET3X_000577 (96080899): NADH dehydrogenase (ubiquinone) 1 alpha subcomplex subunit 9 [K03953]
- ACET3X_007359 (96087681): NADH dehydrogenase (ubiquinone) 1 alpha/beta subcomplex 1, acyl-carrier protein [K03955]
- ACET3X_008250 (96088572): NADH dehydrogenase (ubiquinone) 1 beta subcomplex subunit 3 [K03959]
- ACET3X_002388 (96082710): NADH dehydrogenase (ubiquinone) 1 beta subcomplex subunit 7 [K03963]
- ACET3X_006825 (96087147): NADH dehydrogenase (ubiquinone) 1 beta subcomplex subunit 8 [K03964]
- ACET3X_000517 (96080839): NADH dehydrogenase (ubiquinone) 1 beta subcomplex subunit 9 [K03965]
- ACET3X_000579 (96080901): GPI-anchor transamidase subunit GAA1 [K05289]
- ACET3X_001693 (96082015): GPI-anchor transamidase subunit K [K05290]
- ACET3X_005384 (96085706): GPI-anchor transamidase subunit S [K05291]
- ACET3X_001629 (96081951): GPI-anchor transamidase subunit T [K05292]
- ACET3X_004881 (96085203): GPI-anchor transamidase subunit U [K05293]
- ACET3X_002321 (96082643): mannan polymerase complexes MNN9 subunit [K05529; EC 2.4.1.232]
- ACET3X_006634 (96086956): mannan polymerase II complex MNN10 subunit [K05531; EC 2.4.1.-]
- ACET3X_008915 (96089237): mannan polymerase II complex MNN11 subunit [K05532; EC 2.4.1.-]
- ACET3X_002609 (96082931): mannan polymerase II complex ANP1 subunit [K05533; EC 2.4.1.-]
- ACET3X_009298 (96089620): cytochrome c [K08738]
- ACET3X_006089 (96086411): omega-6 fatty acid desaturase / acyl-lipid omega-6 desaturase (Delta-12 desaturase) [K10256; EC 1.14.19.6, 1.14.19.22]
- ACET3X_000276 (96080598): NADH dehydrogenase (ubiquinone) 1 alpha subcomplex subunit 13 [K11353]
- ACET3X_009300 (96089622): 6-phosphofructo-2-kinase / fructose-2,6-biphosphatase 2 [K19029; EC 2.7.1.105, 3.1.3.46]
- ACET3X_002928 (96083250): 6-phosphofructo-2-kinase / fructose-2,6-biphosphatase 4 [K19030; EC 2.7.1.105, 3.1.3.46]
- ACET3X_005173 (96085495): isopenicillin-N N-acyltransferase like protein [K19200]
- ACET3X_003237 (96083559): phosphoethanolamine/phosphocholine phosphatase [K21830; EC 3.1.3.75]
- ACET3X_008370 (96088692): trehalose 6-phosphate synthase complex regulatory subunit [K22337]
- ACET3X_009506 (96089828): bifunctional Delta-12/omega-3 fatty acid desaturase [K22993; EC 1.14.19.6, 1.14.19.-]
- ACET3X_001072 (96081394): membrane-bound O-acyltransferase GUP1_2 [K25162]

Modules complete in this genome:
- Valine/isoleucine biosynthesis, pyruvate => valine / 2-oxobutanoate => isoleucine (M00019)
- Serine biosynthesis, glycerate-3P => serine (M00020)
- Shikimate pathway, phosphoenolpyruvate + erythrose-4P => chorismate (M00022)
- Phenylalanine biosynthesis, chorismate => phenylpyruvate => phenylalanine (M00024)
- Tyrosine biosynthesis, chorismate => HPP => tyrosine (M00025)
- GABA (gamma-Aminobutyrate) shunt (M00027)
- C10-C20 isoprenoid biosynthesis, non-plant eukaryotes (M00367)
- Histidine biosynthesis, PRPP => histidine (M00026)
- Ornithine biosynthesis, glutamate => ornithine (M00028)
- Lysine biosynthesis, AAA pathway, 2-oxoglutarate => 2-aminoadipate => lysine (M00030)
- Methionine degradation (M00035)
- Guanine ribonucleotide biosynthesis, IMP => GDP,GTP (M00050)
- Pyrimidine ribonucleotide biosynthesis, UMP => UDP/UTP,CDP/CTP (M00052)
- Polyamine biosynthesis, arginine => ornithine => putrescine (M00134)
- Formaldehyde assimilation, xylulose monophosphate pathway (M00344)
- Deoxyribonucleotide biosynthesis, ADP/GDP/CDP/UDP => dATP/dGTP/dCTP/dUTP (M00053)
- Methionine salvage pathway (M00034)
- beta-Oxidation, acyl-CoA synthesis (M00086)
- C1-unit interconversion, eukaryotes (M00141)
- Cysteine biosynthesis, homocysteine + serine => cysteine (M00338)
- NADH dehydrogenase (ubiquinone) Fe-S protein/flavoprotein complex, mitochondria (M00143)
- Succinate dehydrogenase (ubiquinone) (M00148)
- Citrate cycle, first carbon oxidation, oxaloacetate => 2-oxoglutarate (M00010)
- Glyoxylate cycle (M00012)
- Glycolysis, core module involving three-carbon compounds (M00002)
- Gluconeogenesis, oxaloacetate => fructose-6P (M00003)
- Pentose phosphate pathway (Pentose phosphate cycle) (M00004)
- PRPP biosynthesis, ribose-5P => PRPP (M00005)
- Lysine biosynthesis, 2-oxoglutarate => 2-oxoadipate (M00433)
- Pentose phosphate pathway, oxidative phase, glucose-6P => ribulose-5P (M00006)
- Glycolysis (Embden-Meyerhof pathway), glucose => pyruvate (M00001)
- Glutathione biosynthesis, glutamate => glutathione (M00118)
- Pentose phosphate pathway, non-oxidative phase, fructose-6P => ribose-5P (M00007)
- Ergocalciferol biosynthesis, FPP => ergosterol/ergocalciferol (M00102)
- Malonate semialdehyde pathway, propanoyl-CoA => acetyl-CoA (M00013)
- Proline biosynthesis, glutamate => proline (M00015)
- Methionine biosynthesis, aspartate => homoserine => methionine (M00017)
- Threonine biosynthesis, aspartate => homoserine => threonine (M00018)
- C5 isoprenoid biosynthesis, mevalonate pathway (M00095)
- Lycopene biosynthesis, geranylgeranyl-PP => lycopene (M00097)
- Acylglycerol degradation (M00098)
- Sphingosine biosynthesis (M00099)
- Sphingosine degradation (M00100)
- Assimilatory sulfate reduction, sulfate => H2S (M00176)
- UDP-Glc biosynthesis, Glc => UDP-Glc (M00549)
- Galacturonate degradation, fungi, galacturonate => glycerol (M00630)
- Galactose degradation, Leloir pathway, galactose => alpha-D-glucose-1P (M00632)
- Assimilatory nitrate reduction, nitrate => ammonia (M00531)
- UDP-Gal biosynthesis, Gal => UDP-Gal (M00554)
- N-glycosylation by oligosaccharyltransferase (M00072)
- N-glycan precursor trimming (M00073)
- Isoleucine biosynthesis, threonine => 2-oxobutanoate => isoleucine (M00570)
- Leucine biosynthesis, 2-oxoisovalerate => 2-oxoisocaproate (M00432)
- Pectin degradation (M00081)
- Fatty acid biosynthesis, initiation (M00082)
- Fatty acid biosynthesis, elongation (M00083)
- Triacylglycerol biosynthesis (M00089)
- Phosphatidylcholine (PC) biosynthesis, PE => PC (M00091)
- Phosphatidylethanolamine (PE) biosynthesis, PA => PS => PE (M00093)
- Ceramide biosynthesis (M00094)
- Arginine biosynthesis, ornithine => arginine (M00844)
- Glycogen degradation, glycogen => glucose-6P (M00855)
- Glycogen biosynthesis, glucose-1P => glycogen/starch (M00854)
- Guanine ribonucleotide degradation, GMP => Urate (M00959)
- Adenine ribonucleotide degradation, AMP => Urate (M00958)
- Pyridoxal phosphate biosynthesis, R5P + glyceraldehyde-3P + glutamine => pyridoxal-P (M00916)
- Thiamine biosynthesis, pyridoxal-5P => TMP/thiamine/TPP (M00898)
- Ferricrocin biosynthesis, ornithine => ferricrocin (M01070)
- UDP-Galf biosynthesis, UDP-Glc => UDP-Galf (M01004)
- GDP-Man biosynthesis, Man => GDP-Man (M01015)
- GDP-Man biosynthesis, Fru-6P => GDP-Man (M01000)
- Neurosporaxanthin biosynthesis, fungi, lycopene => neurosporaxanthin (M01042)
